iHol (Cecilio8422/iHol_GSMM), a genome-scale metabolic model of an organism or community that the file does not name: subsystems with one or two reactions (part 2 of 2)

1. NAG6PDEACET-RXN, EC 3.5.1.25
   N-acetyl-D-glucosamine-6-phosphate + H2O → acetate + D-glucosamine-6-phosphate  (cytosol)
   Genes: Rhimi1_1_245140
2. GLUCOSAMINE-6-P-DEAMIN-RXN, EC 3.5.99.6
   D-glucosamine-6-phosphate + H2O → ammonia + D-fructose-6-phosphate + H+  (cytosol)
   Genes: Rhimi1_1_50582 and Rhimi1_1_125278 and Rhimi1_1_268289 and Rhimi1_1_125270
Subsystem: N-acetylglucosamine degradation I

1. ALANINE-AMINOTRANSFERASE-RXN, EC 2.6.1.2
   2-oxoglutarate + L-alanine ⇌ L-glutamate + pyruvate  (cytosol)
   Genes: (Rhimi1_1_287569 and Rhimi1_1_219665) or Rhimi1_1_285828
Subsystem: ALANINE-DEG3-PWY,ALANINE-SYN2-PWY,ALACAT2-PWY

1. 4.3.1.17-RXN
   L-serine → ammonia + H+ + pyruvate  (cytosol)
   Genes: Rhimi1_1_285810 or Rhimi1_1_195741
Subsystem: PWY-5497,SERDEG-PWY

1. SAMDECARB-RXN, EC 4.1.1.50
   H+ + S-adenosyl-L-methionine → CO2 + S-adenosyl-L-methioninamine  (cytosol)
   Genes: Rhimi1_1_195443
Subsystem: ARGSPECAT-PWY,BSUBPOLYAMSYN-PWY

1. 5.1.1.18-RXN
   L-serine → D-serine  (cytosol)
   Genes: Rhimi1_1_203891
2. DSERDEAM-RXN, EC 4.3.1.18
   D-serine → ammonia + H+ + pyruvate  (cytosol)
   Genes: Rhimi1_1_233278 or Rhimi1_1_234977
Subsystem: D-serine metabolism

1. PREPHENATEDEHYDRAT-RXN, EC 4.2.1.51
   prephenate + H+ → CO2 + phenylpyruvate + H2O  (cytosol)
   Genes: Rhimi1_1_241199
Subsystem: L-phenylalanine biosynthesis I

1. H2PTEROATESYNTH-RXN, EC 2.5.1.15
   6-hydroxymethyl-dihydropterin diphosphate + p-aminobenzoate → 7,8-dihydropteroate + diphosphate  (cytosol)
   Genes: Rhimi1_1_266232
Subsystem: superpathway of tetrahydrofolate biosynthesis and salvage

1. UROPORIIIMETHYLTRANSA-RXN, EC 2.1.1.107
   S-adenosyl-L-methionine + uroporphyrinogen-III → S-adenosyl-L-homocysteine + precorrin-1 + H+  (cytosol)
   Genes: Rhimi1_1_285132 or Rhimi1_1_198486
2. RXN-8675, EC 2.1.1.107
   precorrin-1 + S-adenosyl-L-methionine → S-adenosyl-L-homocysteine + precorrin-2  (cytosol)
   Genes: Rhimi1_1_285132 or Rhimi1_1_198486
Subsystem: siroheme biosynthesis

1. RXN2T-10, EC 1.1.1.21
   NADH + H+ + alpha-D-xylose → NAD+ + xylitol  (cytosol)
   Genes: Rhimi1_1_248410
Subsystem: PWY-5516-1

1. RXN0-3962, EC 1.2.1.4
   acetaldehyde + NADP+ + H2O → acetate + NADPH + 2 H+  (cytosol)
   Genes: Rhimi1_1_229942
Subsystem: pyruvate fermentation to acetate VIII

1. MALIC-NADP-RXN, EC 1.1.1.40
   (S)-malate + NADP+ → CO2 + NADPH + pyruvate  (cytosol)
   Genes: Rhimi1_1_276011 and Rhimi1_1_251658 and Rhimi1_1_276253
2. MALIC-NAD-RXN, EC 1.1.1.38
   (S)-malate + NAD+ → CO2 + NADH + pyruvate  (cytosol)
   Genes: Rhimi1_1_232967 and Rhimi1_1_181822
Subsystem: gluconeogenesis I

1. SUCCINATE-SEMIALDEHYDE-DEHYDROGENASE-RXN, EC 1.2.1.24
   NAD+ + succinate semialdehyde + H2O → NADH + 2 H+ + succinate  (cytosol)
   Genes: Rhimi1_1_287329
Subsystem: PWY-6535,GLUDEG-I-PWY

1. RXN-721
   O-acetyl-L-homoserine + L-cysteine → acetate + L-cystathionine + H+  (cytosol)
   Genes: Rhimi1_1_254433
2. CYSTATHIONINE-BETA-LYASE-RXN, EC 4.4.1.8
   L-cystathionine + H2O → ammonia + L-homocysteine + H+ + pyruvate  (cytosol)
   Genes: Rhimi1_1_198073
Subsystem: PWY2T-24,PWY-801

1. RXN-8773, EC 1.1.1.307
   NADPH + H+ + alpha-D-xylose → NADP+ + xylitol  (cytosol)
   Genes: Rhimi1_1_248410
Subsystem: PWY-5516,PWY-5516-1

1. ADCLY-RXN, EC 4.1.3.38
   4-amino-4-deoxychorismate → p-aminobenzoate + H+ + pyruvate  (cytosol)
   Genes: Rhimi1_1_208499
Subsystem: FOLSYN-PWY,PWY-6543

1. PABASYN-RXN, EC 2.6.1.85
   chorismate + L-glutamine → 4-amino-4-deoxychorismate + L-glutamate  (cytosol)
   Genes: Rhimi1_1_247541
Subsystem: PWY-6543,FOLSYN-PWY

1. 4.2.1.99-RXN
   cis-2-methylaconitate + H2O → (2R,3S)-2-methylisocitrate  (cytosol)
   Genes: Rhimi1_1_242442
2. PROPIONATE--COA-LIGASE-RXN, EC 6.2.1.17
   ATP + CoA + propionate → AMP + diphosphate + propanoyl-CoA  (cytosol)
   Genes: Rhimi1_1_210794
Subsystem: 2-methylcitrate cycle I

1. CYSTAGLY-RXN, EC 4.4.1.1
   L-cystathionine + H2O → 2-oxobutanoate + ammonia + L-cysteine + H+  (cytosol)
   Genes: Rhimi1_1_250970
Subsystem: HOMOCYSDEGR-PWY,PWY-801

1. GLUCOKIN-RXN, EC 2.7.1.2
   ATP + beta-D-glucose → ADP + beta-D-glucose-6-phosphate + H+  (cytosol)
   Genes: Rhimi1_1_260338
Subsystem: GLUCOSE1PMETAB-PWY,ANAEROFRUCAT-PWY,PWY2T-9,PWY0-1182,PWY-5661,GLYCOCAT-PWY

1. PEPCARBOX-RXN, EC 4.1.1.31
   oxaloacetate + H+ + phosphate ⇌ CO2 + phosphoenolpyruvate + H2O  (cytosol)
   Genes: Rhimi1_1_227424
Subsystem: GLUCONEO-PWY,FERMENTATION-PWY

1. ASPARAGHYD-RXN, EC 3.5.1.1
   L-asparagine + H2O → ammonia + L-aspartate + H+  (cytosol)
   Genes: Rhimi1_1_273950
Subsystem: L-asparagine degradation I

1. PHEAMINOTRANS-RXN, EC 2.6.1.57
   L-glutamate + phenylpyruvate ⇌ 2-oxoglutarate + L-phenylalanine  (cytosol)
   Genes: Rhimi1_1_270734 and Rhimi1_1_235596
Subsystem: PHESYN,PWY-5079

1. GLYC3PDEHYDROG-RXN, EC 1.1.5.3
   sn-glycerol-3-phosphate + ubiquinone-8 → ubiquinol-8 + dihydroxyacetone phosphate  (cytosol)
   Genes: Rhimi1_1_207995
Subsystem: glycerol and glycerophosphodiester degradation

1. D-XYLULOSE-REDUCTASE-RXN, EC 1.1.1.9
   NAD+ + xylitol → D-xylulose + NADH + H+  (cytosol)
   Genes: Rhimi1_1_239828
Subsystem: xylitol degradation

1. RXN-8992, EC 2.5.1.-
   5 isopentenyl diphosphate + (2E,6E)-farnesyl diphosphate → all-trans-octaprenyl diphosphate + 5 diphosphate  (cytosol)
   Genes: Rhimi1_1_297122
Subsystem: octaprenyl diphosphate biosynthesis

1. RXN-9015, EC 1.5.3.16
   oxygen + spermine + H2O → 3-aminopropanal + hydrogen peroxide + spermidine  (cytosol)
   Genes: Rhimi1_1_202594
Subsystem: beta-alanine biosynthesis IV

1. RXN-9624, EC 3.1.2.2
   stearoyl-CoA + H2O → CoA + H+ + stearate  (cytosol)
   Genes: Rhimi1_1_279310 and Rhimi1_1_232380
Subsystem: PWY-5970-1,PWY-5972

1. RXN-9666, EC 3.1.2.-
   oleoyl-CoA + H2O → CoA + oleate + H+  (cytosol)
   Genes: Rhimi1_1_279310 and Rhimi1_1_232380
Subsystem: oleate biosynthesis II (animals and fungi)

1. RXN1F-150, EC 5.5.1.-
   all-trans-lycopene → gamma-carotene  (cytosol)
   Genes: Rhimi1_1_97000
2. RXN1F-151, EC 5.5.1.-
   gamma-carotene → beta-carotene  (cytosol)
   Genes: Rhimi1_1_97000
Subsystem: beta-carotene biosynthesis

1. 4.1.1.74-RXN
   indole-3-pyruvate + H+ → CO2 + indole acetaldehyde  (cytosol)
   Genes: Rhimi1_1_218849
Subsystem: L-tryptophan degradation VIII (to tryptophol)

1. LCYSDESULF-RXN, EC 4.4.1.1
   L-cysteine + H2O → ammonia + hydrogen sulfide + H+ + pyruvate  (cytosol)
   Genes: Rhimi1_1_250970
Subsystem: L-cysteine degradation II

1. FRUCTOKINASE-RXN, EC 2.7.1.4
   ATP + beta-D-fructofuranose → ADP + D-fructose-6-phosphate + H+  (cytosol)
   Genes: Rhimi1_1_201344 and Rhimi1_1_218792 and Rhimi1_1_280926
Subsystem: PWY-621-1

1. CHOLINE-KINASE-RXN, EC 2.7.1.32
   ATP + choline → ADP + phosphoryl-choline + H+  (cytosol)
   Genes: Rhimi1_1_244281 and Rhimi1_1_267095
Subsystem: phosphatidylcholine biosynthesis I

1. SULFITE-OXIDASE-RXN, EC 1.8.3.1
   oxygen + sulfite + H2O → hydrogen peroxide + sulfate  (cytosol)
   Genes: Rhimi1_1_238417
Subsystem: sulfite oxidation IV

1. SPERMINE-SYNTHASE-RXN, EC 2.5.1.22
   S-adenosyl-L-methioninamine + spermidine → S-methyl-5'-thioadenosine + H+ + spermine  (cytosol)
Subsystem: spermine biosynthesis

1. PREPHENATEDEHYDROG-RXN, EC 1.3.1.12
   NAD+ + prephenate → CO2 + NADH + 4-hydroxyphenylpyruvate  (cytosol)
   Genes: Rhimi1_1_141316
Subsystem: TYRSYN-1

1. THREONINE-ALDOLASE-RXN, EC 4.1.2.5
   L-threonine → acetaldehyde + glycine  (cytosol)
   Genes: Rhimi1_1_290447 and Rhimi1_1_211606 and Rhimi1_1_281824
Subsystem: L-threonine degradation IV

1. ETHANOLAMINE-KINASE-RXN, EC 2.7.1.82
   ATP + ethanolamine → ADP + phosphoryl-ethanolamine + H+  (cytosol)
   Genes: Rhimi1_1_304559
Subsystem: PWY-3385,PWY4FS-6

1. SUCCSEMIALDDEHYDROG-RXN, EC 1.2.1.-
   NADP+ + succinate semialdehyde + H2O → NADPH + 2 H+ + succinate  (cytosol)
   Genes: Rhimi1_1_287329
Subsystem: 4-aminobutanoate degradation II

1. TRANS-PENTAPRENYLTRANSFERASE-RXN, EC 2.5.1.83
   3 isopentenyl diphosphate + (2E,6E)-farnesyl diphosphate → all-trans-hexaprenyl diphosphate + 3 diphosphate  (cytosol)
   Genes: Rhimi1_1_297122
Subsystem: hexaprenyl diphosphate biosynthesis

1. TRANS-OCTAPRENYLTRANSTRANSFERASE-RXN, EC 2.5.1.-
   7 isopentenyl diphosphate + geranyl diphosphate → 7 diphosphate + all-trans-nonaprenyl diphosphate  (cytosol)
   Genes: Rhimi1_1_297122
Subsystem: nonaprenyl diphosphate biosynthesis I

1. MALATE-DEH-RXN, EC 1.1.1.37
   (S)-malate + NAD+ ⇌ NADH + oxaloacetate + H+  (mitochondrion)
   Genes: Rhimi1_1_132655
2. MALATE-DEH-RXN, EC 1.1.1.37
   (S)-malate + NAD+ ⇌ NADH + oxaloacetate + H+  (Golgi apparatus)
   Genes: Rhimi1_1_196779
Subsystem: GLUCONEO-PWY,FERMENTATION-PWY,PWY-5690,MALATE-ASPARTATE-SHUTTLE-PWY,GLYOXYLATE-BYPASS

1. FUMHYDR-RXN, EC 4.2.1.2
   (S)-malate ⇌ fumarate + H2O  (mitochondrion)
   Genes: Rhimi1_1_237226
Subsystem: PWY-561,FERMENTATION-PWY,PWY-5690

1. RXN2T-61, EC 2.3.1.119
   behenyl CoA + malonyl-CoA + NADPH + 4 H+ → CO2 + CoA + lignoceroyl-coa + NADP+ + H2O  (cytosol)
   Genes: Rhimi1_1_209189
2. RXN2T-64, EC 3.1.2.2
   lignoceroyl-coa + H2O → CoA + H+ + lignocerate  (cytosol)
   Genes: Rhimi1_1_279310 and Rhimi1_1_232380
Subsystem: PWY2T-27

1. PYRUVDEH-RXN, EC 1.2.1.-
   CoA + NAD+ + pyruvate → acetyl-CoA + CO2 + NADH  (mitochondrion)
   Genes: Rhimi1_1_294105 and Rhimi1_1_247839 and Rhimi1_1_230196 and Rhimi1_1_289976
Subsystem: PWY2T-1450,PWY2T-15

1. MAL-DEH-GLYOX-RXN, EC 1.1.1.37
   (S)-malate + NAD+ → NADH + oxaloacetate + H+  (cytosol)
Subsystem: superpathway of glyoxylate cycle and fatty acid degradation

1. RXN0-5304, EC 5.4.99.-
   beta-D-ribopyranose → beta-D-ribofuranose  (cytosol)
Subsystem: ribose phosphorylation

1. SPONTPRO-RXN
   L-glutamate gamma-semialdehyde ⇌ (S)-1-pyrroline-5-carboxylate + H+ + H2O  (cytosol)
   Genes: none (spontaneous)
Subsystem: PROSYN-PWY,ARG-PRO-PWY

1. PYRNUTRANSHYDROGEN-RXN, EC 1.6.1.1
   NADPH + NAD+ → NADH + NADP+  (cytosol)
Subsystem: PWY2T-21,PWY2T-2574,PWY2T-15,PWY2T-14

1. 2-AMINOADIPATE-AMINOTRANSFERASE-RXN, EC 2.6.1.39
   2-oxoglutarate + 2-aminoadipate ⇌ 2-oxoadipate + L-glutamate  (cytosol)
Subsystem: PWY-5283,LYSINE-DEG1-PWY,LYSINE-AMINOAD-PWY

1. GLUCOSE-6-PHOSPHATE-1-EPIMERASE-RXN, EC 5.1.3.15
   alpha-D-glucose 6-phosphate ⇌ beta-D-glucose-6-phosphate  (cytosol)
   Genes: none (spontaneous)
Subsystem: PWY-621-1,GLUCOSE1PMETAB-PWY,PWY-5941-1,PWY-5661

1. RXN-6321
   5,10-methenyltetrahydrofolate + H2O → 5-formyl-tetrahydrofolate + 3 H+  (cytosol)
Subsystem: folate transformations II

1. RXN-8755
   purine + H2O → hypoxanthine + 2 H+  (cytosol)
2. RXN-7566, EC 1.21.4.2
   glycine + phosphate + a reduced thioredoxin → acetylphosphate + ammonia + an oxidized thioredoxin + H2O  (cytosol)
Subsystem: purine nucleobases degradation I (anaerobic)

1. RXN0-902
   hypoxanthine + H2O → 2 H+ + xanthine  (cytosol)
Subsystem: P164-PWY,SALVADEHYPOX-PWY

1. RXN-5061, EC 1.5.7.1
   5,10-methylene-THF + 2 a reduced ferredoxin → 5-methyl-tetrahydrofolate + 2 an oxidized ferredoxin + 2 H+  (cytosol)
2. 1.5.1.15-RXN
   5,10-methylene-THF + NAD+ → 5,10-methenyltetrahydrofolate + NADH  (cytosol)
Subsystem: folate transformations I

1. L-LYSINE-AMINOTRANSFERASE-RXN, EC 2.6.1.36
   2-oxoglutarate + L-lysine → 2-aminoadipate-6-semialdehyde + L-glutamate + H+  (cytosol)
Subsystem: L-lysine degradation VI

1. PROTOCATECHUATE-34-DIOXYGENASE-RXN, EC 1.13.11.3
   protocatechuate + oxygen → 3-carboxy-cis,cis-muconate + 2 H+  (cytosol)
Subsystem: protocatechuate degradation II (ortho-cleavage pathway)

1. TRANS-RXN-198
   adenine [extracellular space] + H+ [extracellular space] → adenine [cytosol] + H+ [cytosol]
2. TRANS-RXN-199
   cytosine [extracellular space] + H+ [extracellular space] → cytosine [cytosol] + H+ [cytosol]
Subsystem: PWY-6227

1. 2.7.7.1-RXN
   ATP + nicotinamide mononucleotide + H+ → NAD+ + diphosphate  (cytosol)
   Genes: (Rhimi1_1_56024 and Rhimi1_1_231585) or Rhimi1_1_249547
Subsystem: NAD salvage pathway IV (from nicotinamide riboside)

1. 2.7.7.15-RXN
   CTP + phosphoryl-choline + H+ → CDP-choline + diphosphate  (cytosol)
   Genes: Rhimi1_1_268889 and Rhimi1_1_243051
Subsystem: PWY-3561,PWY3O-450

1. 5-FORMYL-THF-CYCLO-LIGASE-RXN, EC 6.3.3.2
   5-formyl-tetrahydrofolate + ATP + 2 H+ ⇌ 5,10-methenyltetrahydrofolate + ADP + phosphate  (cytosol)
   Genes: Rhimi1_1_233590
Subsystem: PWY-2201,PWY-3841

1. F16BDEPHOS-RXN, EC 3.1.3.11
   fructose-1,6-bisphosphate + H2O → D-fructose-6-phosphate + phosphate  (cytosol)
   Genes: Rhimi1_1_218074
Subsystem: GLYCOLYSIS-1,GLUCONEO-PWY,PWY-5484

1. TREHALOSEPHOSPHA-RXN, EC 3.1.3.12
   trehalose 6-phosphate + H2O → phosphate + trehalose  (cytosol)
   Genes: (Rhimi1_1_23412 and Rhimi1_1_199136 and Rhimi1_1_207982) or Rhimi1_1_307505
Subsystem: trehalose biosynthesis I

1. TRYPTOPHAN-23-DIOXYGENASE-RXN, EC 1.13.11.11
   oxygen + 2 H+ + L-tryptophan → N-formylkynurenine  (cytosol)
   Genes: Rhimi1_1_245767
Subsystem: L-tryptophan degradation to 2-amino-3-carboxymuconate semialdehyde

1. TYRAMINOTRANS-RXN, EC 2.6.1.57
   L-glutamate + 4-hydroxyphenylpyruvate → 2-oxoglutarate + L-tyrosine  (cytosol)
Subsystem: PWY3O-4108-1,TYRSYN-1

1. TYROSINE-AMINOTRANSFERASE-RXN, EC 2.6.1.5
   2-oxoglutarate + L-tyrosine → L-glutamate + 4-hydroxyphenylpyruvate  (cytosol)
   Genes: Rhimi1_1_270734 and Rhimi1_1_235596
Subsystem: TYRFUMCAT-PWY,PWY-5886

1. FORMATETHFLIG-RXN, EC 6.3.4.3
   ATP + formate + 2 H+ + tetrahydrofolate ⇌ 10-formyl-tetrahydrofolate + ADP + phosphate  (cytosol)
   Genes: Rhimi1_1_215260
Subsystem: 1CMET2-PWY,PWY-2201,PWY-3841,PWY-5497,P164-PWY,PWY-1722,PWY-2161

1. RXN-9615
   ammonium [extracellular space] → ammonium [cytosol]
   Genes: Rhimi1_1_286154
2. RXN-9615
   ammonium [cytosol] ⇌ ammonium [mitochondrion]
   Genes: Rhimi1_1_286154
Subsystem: PWY-5986

1. RXN2T-7
   beta-D-glucose [extracellular space] + H+ [extracellular space] → beta-D-glucose [cytosol] + H+ [cytosol]
   Genes: Rhimi1_1_186437 or Rhimi1_1_306439 or Rhimi1_1_288723
Subsystem: PWY2T-7

1. RXN-2881
   formaldehyde + 2 H+ + tetrahydrofolate → 5,10-methylene-THF + H2O  (cytosol)
   Genes: none (spontaneous)
Subsystem: formate assimilation into 5,10-methylenetetrahydrofolate

1. ISOCIT-CLEAV-RXN, EC 4.1.3.1
   D-threo-isocitrate → glyoxylate + succinate  (Golgi apparatus)
   Genes: Rhimi1_1_197836 and Rhimi1_1_224358
2. MALSYN-RXN, EC 2.3.3.9
   acetyl-CoA + glyoxylate + H2O → CoA + (S)-malate + H+  (Golgi apparatus)
   Genes: Rhimi1_1_208189 or Rhimi1_1_73366
Subsystem: glyoxylate cycle

1. RXN2T-72, EC 6.3.2.17
   5-methyl-tetrahydrofolate + 2 ATP + 2 L-glutamate → 2 ADP + 5-methyltetrahydropteroyltri-L-glutamate + 2 phosphate  (cytosol)
   Genes: Rhimi1_1_197661
2. CYSTATHIONASE-RXN
   L-cystathionine + H2O → L-cysteine + L-homoserine  (cytosol)
Subsystem: PWY2T-24

1. RXN2T-74, EC 3.4.19.9
   tetrahydropteroyltri-L-glutamate + 2 H2O → 2 L-glutamate + 4 H+ + tetrahydrofolate  (cytosol)
Subsystem: PWY-2161B-1

1. RXN0-5224, EC 4.2.1.1
   bicarbonate + H+ → CO2 + H2O  (cytosol)
   Genes: Rhimi1_1_209047
2. RXN0-5224, EC 4.2.1.1
   CO2 + H2O ⇌ bicarbonate + H+  (mitochondrion)
   Genes: Rhimi1_1_209047
Subsystem: cyanate degradation

1. PRODISULFREDUCT-A-RXN, EC 1.8.4.2
   2 glutathione + an oxidized glutaredoxin → glutathione disulfide + a reduced glutaredoxin  (cytosol)
   Genes: none (spontaneous)
2. GLUTATHIONE-REDUCT-NADPH-RXN, EC 1.8.1.7
   NADPH + glutathione disulfide + H+ → 2 glutathione + NADP+  (cytosol)
   Genes: Rhimi1_1_207200 or Rhimi1_1_236325
Subsystem: glutathione-glutaredoxin redox reactions

1. L-ARABINITOL-4-DEHYDROGENASE-RXN, EC 1.1.1.12
   L-arabitol + NAD+ → L-xylulose + NADH + H+  (cytosol)
   Genes: Rhimi1_1_286260
2. L-XYLULOSE-REDUCTASE-RXN, EC 1.1.1.10
   L-xylulose + NADPH + H+ → NADP+ + xylitol  (cytosol)
   Genes: Rhimi1_1_218426
Subsystem: L-arabinose degradation II

1. RXN-7644, EC 1.1.1.14
   NAD+ + D-sorbitol → D-fructose + NADH + H+  (cytosol)
   Genes: Rhimi1_1_239828 or Rhimi1_1_286260
Subsystem: D-sorbitol degradation I

1. BETAGALACTOSID-RXN, EC 3.2.1.23
   lactose + H2O → beta-D-galactose + beta-D-glucose  (extracellular space)
   Genes: Rhimi1_1_232340 or Rhimi1_1_232340
Subsystem: lactose degradation III

1. ALPHAGALACTOSID-RXN, EC 3.2.1.22
   melibiose + H2O → beta-D-galactose + beta-D-glucose  (extracellular space)
   Genes: Rhimi1_1_289338
Subsystem: melibiose degradation

1. AMYLOMALT-RXN, EC 2.4.1.25
   maltose + maltotriose → beta-D-glucose + maltotetraose  (extracellular space)
   Genes: Rhimi1_1_285356
Subsystem: glycogen degradation I

1. RXN-10773
   cellobiose + H2O → 2 beta-D-glucose  (extracellular space)
   Genes: Rhimi1_1_273453 and Rhimi1_1_309866 and Rhimi1_1_262057 and Rhimi1_1_288453
2. RXN-2043, EC 3.2.1.4
   cellulose + H2O → a cellodextrin  (extracellular space)
   Genes: Rhimi1_1_201293 or Rhimi1_1_261684 or Rhimi1_1_261685 or (Rhimi1_1_306587 and Rhimi1_1_313554 and Rhimi1_1_309318 and Rhimi1_1_263920)
Subsystem: PWY2T-42,PWY-6788,PWY2T-7

1. THIOSULFATE--THIOL-SULFURTRANSFERASE-RXN, EC 2.8.1.3
   2 glutathione + thiosulfate → hydrogen sulfide + glutathione disulfide + H+ + sulfite  (cytosol)
   Genes: Rhimi1_1_282550
Subsystem: SO4ASSIM-PWY-1

1. NADH-DEHYDROG-A-RXN, EC 7.1.1.2
   NADH [mitochondrion] + 5 H+ [mitochondrion] + ubiquinone-9 [cytosol] → ubiquinol-9 [cytosol] + NAD+ [mitochondrion] + 4 H+ [cytosol]
   Genes: Rhimi1_1_287471 and Rhimi1_1_239636 and Rhimi1_1_232927 and Rhimi1_1_208411 and Rhimi1_1_287107 and Rhimi1_1_289397 and Rhimi1_1_202094 and Rhimi1_1_287754 and Rhimi1_1_305492 and Rhimi1_1_261792 and Rhimi1_1_239234 and Rhimi1_1_287189 and Rhimi1_1_242617 and Rhimi1_1_221309 and Rhimi1_1_202441 and Rhimi1_1_233258 and Rhimi1_1_311670 and Rhimi1_1_198603 and Rhimi1_1_247307 and Rhimi1_1_224735 and Rhimi1_1_234122 and Rhimi1_1_87369 and Rhimi1_1_236031 and Rhimi1_1_212904 and Rhimi1_1_220457 and Rhimi1_1_240579
Subsystem: PWY2T-21,PWY-3781,PWY2T-2574,PWY2T-15,PWY2T-14,PWY-4302

1. 1.10.2.2-RXN
   ubiquinol-9 [cytosol] + 2 an oxidized cytochrome c [cytosol] + 2 H+ [mitochondrion] → 2 a reduced cytochrome c [cytosol] + 4 H+ [cytosol] + ubiquinone-9 [cytosol]
   Genes: Rhimi1_1_285295 and Rhimi1_1_234550 and Rhimi1_1_239973 and Rhimi1_1_199844 and Rhimi1_1_278315
2. CYTOCHROME-C-OXIDASE-RXN, EC 1.9.3.1
   4 a reduced cytochrome c [cytosol] + oxygen [mitochondrion] + 8 H+ [mitochondrion] → 4 an oxidized cytochrome c [cytosol] + 4 H+ [cytosol] + 2 H2O [mitochondrion]
   Genes: Rhimi1_1_108908 and Rhimi1_1_285628 and Rhimi1_1_228584 and Rhimi1_1_234163 and Rhimi1_1_209463 and Rhimi1_1_197307
Subsystem: PWY2T-21,PWY-3781,PWY2T-2574,PWY2T-15,PWY2T-14

1. RXN2T-541
   a cellodextrin [extracellular space] → a cellodextrin [cytosol]
Subsystem: PWY2T-42

1. ATPSYN-RXN, EC 3.6.3.14
   ADP [mitochondrion] + 4 H+ [cytosol] + phosphate [mitochondrion] ⇌ ATP [mitochondrion] + 3 H+ [mitochondrion] + H2O [mitochondrion]
   Genes: Rhimi1_1_234495 and Rhimi1_1_241312 and Rhimi1_1_73137 and Rhimi1_1_133568 and Rhimi1_1_9273 and Rhimi1_1_247806 and Rhimi1_1_237821 and Rhimi1_1_237259 and Rhimi1_1_124625 and Rhimi1_1_198032 and Rhimi1_1_206682 and Rhimi1_1_89067 and Rhimi1_1_198913 and Rhimi1_1_272140 and Rhimi1_1_300875 and Rhimi1_1_129857 and Rhimi1_1_241894 and Rhimi1_1_215348 and Rhimi1_1_198950 and Rhimi1_1_136009 and Rhimi1_1_67257 and Rhimi1_1_196196 and Rhimi1_1_240887 and Rhimi1_1_295514 and Rhimi1_1_109724 and Rhimi1_1_233988 and (Rhimi1_1_113643 or Rhimi1_1_233875) and (Rhimi1_1_196188 or Rhimi1_1_197697)
Subsystem: PWY2T-2574,PWY2T-15,PWY2T-14

1. Rhizoxin pseudoreaction
   Acetyl-CoA [boundary] + 6 S-Adenosyl-L-methionine [boundary] + 12 H+ [boundary] + 12 Malonyl-[acyl-carrier protein] [boundary] + 12 NADPH [boundary] + O2 [boundary] + L-Serine [boundary] → 12 acyl carrier protein [boundary] + Rhizoxin [extracellular space] + 6 S-Adenosyl-L-homocysteine [boundary] + 12 CO2 [boundary] + CoA [boundary] + 8 H2O [boundary] + 12 NADP+ [boundary]
   Genes: RBRH_04312 and RBRH_02580 and RBRH_02578 and RBRH_02577 and RBRH_02576 and RBRH_02573 and RBRH_02572
Subsystem: Rhizoxin production

1. VBOF_virus 20S
   0.1247 L-arginine + 0.009 L-asparagine + 5.7561 ATP + 2.0331 CTP + 0.0116 L-cysteine + 0.0141 L-glutamine + 0.0617 L-glutamate + 0.0835 glycine + 2.0331 GTP + 0.0193 L-histidine + 0.0373 L-isoleucine + 0.1247 L-alanine + 0.0527 L-aspartate + 0.1144 L-leucine + 0.036 L-lysine + 0.0154 L-methionine + 0.027 L-phenylalanine + 0.0797 L-proline + 0.1015 L-serine + 0.0475 L-threonine + 0.0437 L-tryptophan + 0.018 L-tyrosine + 1.3095 UTP + 0.0912 L-valine + 4.4466 H2O → 20S_BIOMASS + 4.4466 ADP + 6.6827 diphosphate + 4.4466 H+ + 4.4466 phosphate  (cytosol)
2. VBOF_virus 23S
   0.1136 L-arginine + 0.0093 L-asparagine + 5.704 ATP + 2.0609 CTP + 0.0174 L-cysteine + 0.0278 L-glutamine + 0.0452 L-glutamate + 0.1055 glycine + 2.0609 GTP + 0.029 L-histidine + 0.0336 L-isoleucine + 0.1345 L-alanine + 0.0475 L-aspartate + 0.1148 L-leucine + 0.044 L-lysine + 0.007 L-methionine + 0.029 L-phenylalanine + 0.0695 L-proline + 0.0811 L-serine + 0.0464 L-threonine + 0.0429 L-tryptophan + 0.0162 L-tyrosine + 1.2901 UTP + 0.0904 L-valine + 4.4139 H2O → 23S_BIOMASS + 4.4139 ADP + 6.6997 diphosphate + 4.4139 H+ + 4.4139 phosphate  (cytosol)
Subsystem: VBOF biomass

1. Meta-biomass
   0.1 20S_BIOMASS [cytosol] + 0.1 23S_BIOMASS [cytosol] + 0.15 Bact_BIOMASS [extracellular space] + 0.5 FUNGAL_BIOMASS [cytosol] + 0.15 Rhizoxin [extracellular space] →
Subsystem: META-BIOMASS